pyruvate fermentation to isobutanol (engineered) in an organism or community that the file does not name
Subsystem of BO (cumbof/muODE), a genome-scale metabolic model of an organism or community that the file does not name. It holds 32 reactions and 7 genes.

1. Ethanol:NAD+ oxidoreductase (rxn00543_c0), EC 1.1.1.1
   NAD + Ethanol <-> H+ + NADH + Acetaldehyde  (cytosol)
   Genes: CP012938_1_3824
   KEGG R00754; MetaNetX MNXR95725

2. Glycerol:NAD+ oxidoreductase (rxn00763_c0), EC 1.1.1.21
   NAD + Glycerol <-> H+ + NADH + D-Glyceraldehyde  (cytosol)
   Genes: CP012938_1_10 or CP012938_1_1422 or CP012938_1_2679 or CP012938_1_3824
   KEGG R01036; MetaNetX MNXR95709

3. 2,3-Dihydroxy-3-methylbutanoate hydro-lyase (rxn00898_c0), EC 4.2.1.9
   2,3-Dihydroxy-isovalerate -> H2O + 3-Methyl-2-oxobutanoate  (cytosol)
   Genes: CP012938_1_2087
   KEGG R01209; MetaNetX MNXR106867

4. Retinol:NAD+ oxidoreductase (rxn01530_c0), EC 1.1.1.1
   NAD + Retinol <-> H+ + NADH + Retinal  (cytosol)
   Genes: CP012938_1_3824
   KEGG R02124; MetaNetX MNXR103439

5. (R)-Mevalonate:NAD+ oxidoreductase (rxn01608_c0), EC 1.1.1.1
   NADH + Mevaldate -> NAD + Mevalonic acid  (cytosol)
   Genes: CP012938_1_3824
   KEGG R02246; MetaNetX MNXR107403

6. Propane-1,3-diol:NAD+ 1-oxidoreductase (rxn01710_c0), EC 1.1.1.1
   H+ + NADH + Propanal <-> NAD + Optal  (cytosol)
   Genes: CP012938_1_3824
   KEGG R02377; MetaNetX MNXR95727

7. Phenylethylalcohol:NAD+ oxidoreductase (rxn01902_c0), EC 1.1.1.1
   NAD + 2-phenylethanol <-> H+ + NADH + alpha-Tolualdehyde  (cytosol)
   Genes: CP012938_1_3824
   KEGG R02611; MetaNetX MNXR95722

8. 4-Hydroxyphenylethanol:NAD+ oxidoreductase (rxn02996_c0), EC 1.1.1.1
   NAD + Tyrosol <-> H+ + NADH + 4-Hydroxyphenylacetaldehyde  (cytosol)
   Genes: CP012938_1_3824
   KEGG R04304; MetaNetX MNXR108795

9. rxn03282 (rxn03282_c0), EC 1.1.1.1
   NAD + 5beta-Cholestane-3alpha,7alpha,26-triol <-> H+ + NADH + 3alpha,7alpha-Dihydroxy-5beta-cholestan-26-al  (cytosol)
   Genes: CP012938_1_3824
   KEGG R04805; MetaNetX MNXR109129

10. 3,4-Dihydroxyphenylethyleneglycol:NAD+ oxidoreductase (rxn03333_c0), EC 1.1.1.1
   NAD + 3,4-Dihydroxyphenylethyleneglycol <-> H+ + NADH + 3,4-Dihydroxymandelaldehyde  (cytosol)
   Genes: CP012938_1_3824
   KEGG R04880; MetaNetX MNXR94833

11. 3-Methylbutanol:NAD(P) oxidoreductase (rxn03955_c0), EC 1.1.1.1
   NAD + Isoamyl alcohol <-> H+ + NADH + 3-Methylbutanal  (cytosol)
   Genes: CP012938_1_3824
   MetaNetX MNXR95720

12. 1-hydroxymethylnaphthalene:NAD+ oxidoreductase (rxn04726_c0), EC 1.1.1.1
   NAD + 1-Naphthalenemethanol <-> H+ + NADH + 1-Naphthaldehyde  (cytosol)
   Genes: CP012938_1_3824
   KEGG R06917; MetaNetX MNXR110642

13. (2-naphthyl)methanol:NAD+ oxidoreductase (rxn04736_c0), EC 1.1.1.1
   NAD + (2-Naphthyl)methanol <-> H+ + NADH + 2-Naphthaldehyde  (cytosol)
   Genes: CP012938_1_3824
   KEGG R06927; MetaNetX MNXR110652

14. Trichloroethanol:NAD+ oxidoreductase (rxn04908_c0), EC 1.1.1.1
   H+ + NADH + Chloral hydrate -> H2O + NAD + Trichloroethanol  (cytosol)
   Genes: CP012938_1_3824
   KEGG R07105; MetaNetX MNXR110813

15. alcophosphamide:NAD+ oxidoreductase (rxn11809_c0), EC 1.1.1.1
   H+ + NADH + Aldophosphamide <-> NAD + Alcophosphamide  (cytosol)
   Genes: CP012938_1_3824
   KEGG R08281; MetaNetX MNXR111836

16. 2-phenyl-1,3-propanediol monocarbamate:NAD+ oxidoreductase (rxn11834_c0), EC 1.1.1.1
   NAD + 2-Phenyl-1,3-propanediol monocarbamate <-> H+ + NADH + 3-Carbamoyl-2-phenylpropionaldehyde  (cytosol)
   Genes: CP012938_1_3824
   KEGG R08306; MetaNetX MNXR111858

17. 4-hydroxy-5-phenyltetrahydro-1,3-oxazin-2-one:NAD+ oxidoreductase (rxn11838_c0), EC 1.1.1.1
   NAD + 4-Hydroxy-5-phenyltetrahydro-1,3-oxazin-2-one <-> H+ + NADH + 5-Phenyl-1,3-oxazinane-2,4-dione  (cytosol)
   Genes: CP012938_1_3824
   KEGG R08310; MetaNetX MNXR111862

18. aldehyde dehydrogenase (isobutyl alcohol, NAD) (rxn13224_c0), EC 1.1.1.1
   H+ + NADH + 2-methylpropanal -> NAD + Isobutyl alcohol  (cytosol)
   Genes: CP012938_1_3824
   MetaNetX MNXR95718

19. trans-3-Chloro-2-propene-1-ol:NAD+ oxidoreductase (rxn14054_c0), EC 1.1.1.1
   NAD + trans-3-Chloro-2-propene-1-ol <-> H+ + NADH + 3-Chloroallyl aldehyde  (cytosol)
   Genes: CP012938_1_3824
   KEGG R05233; MetaNetX MNXR109409

20. cis-3-Chloro-2-propene-1-ol:NAD+ oxidoreductase (rxn14089_c0), EC 1.1.1.1
   NAD + cis-3-Chloro-2-propene-1-ol <-> H+ + NADH + cis-3-Chloroallyl aldehyde  (cytosol)
   Genes: CP012938_1_3824
   KEGG R05234; MetaNetX MNXR109410

21. (R)-2,3-Dihydroxy-3-methylbutanoate hydro-lyase (rxn15467_c0), EC 4.2.1.9
   (2R)-2,3-dihydroxy-3-methylbutanoate -> H2O + 3-Methyl-2-oxobutanoate  (cytosol)
   Genes: CP012938_1_2087

22. pyruvate:pyruvate acetaldehydetransferase (decarboxylating) (rxn00003_c0), EC 2.2.1.6
   2 Pyruvate + H+ -> CO2 + ALCTT  (cytosol)
   Genes: CP012938_1_1851 or CP012938_1_2086
   KEGG R00006; MetaNetX MNXR106335

23. 2-Acetolactate pyruvate-lyase (carboxylating) (rxn02185_c0), EC 2.2.1.6
   ALCTT + TPP <-> Pyruvate + 2-Hydroxyethyl-ThPP  (cytosol)
   Genes: CP012938_1_1851 or CP012938_1_2086
   KEGG R03050; MetaNetX MNXR107912

24. pyruvate:thiamin diphosphate acetaldehydetransferase (decarboxylating) (rxn00011_c0), EC 2.2.1.6
   Pyruvate + H+ + TPP -> CO2 + 2-Hydroxyethyl-ThPP  (cytosol)
   Genes: CP012938_1_1851 or CP012938_1_2086
   KEGG R00014; MetaNetX MNXR102428

25. (S)-2-Aceto-2-hydroxybutanoate pyruvate-lyase (carboxylating) (rxn03194_c0), EC 2.2.1.6
   2-Hydroxyethyl-ThPP + 2-Oxobutyrate <-> TPP + 2-Aceto-2-hydroxybutanoate  (cytosol)
   Genes: CP012938_1_1851 or CP012938_1_2086

26. (S)-2-Acetolactate pyruvate-lyase (carboxylating) (rxn15491_c0), EC 2.2.1.6
   TPP + (2S)-2-hydroxy-2-methyl-3-oxobutanoate <-> Pyruvate + 2-Hydroxyethyl-ThPP  (cytosol)
   Genes: CP012938_1_1851 or CP012938_1_2086

27. pyruvate:2-oxobutanoate acetaldehydetransferase (decarboxylating) (rxn08043_c0), EC 2.2.1.6
   Pyruvate + H+ + 2-Oxobutyrate -> CO2 + 2-Aceto-2-hydroxybutanoate  (cytosol)
   Genes: CP012938_1_1851 or CP012938_1_2086

28. ketol-acid reductoisomerase (2-Acetolactate) (rxn08764_c0), EC 1.1.1.383
   H+ + NADPH + 2-Aceto-2-hydroxybutanoate <-> NADP + 2,3-Dihydroxy-3-methylvalerate  (cytosol)

29. (R)-2,3-Dihydroxy-3-methylpentanoate hydro-lyase (rxn03437_c0), EC 4.2.1.9
   2,3-Dihydroxy-3-methylvalerate -> H2O + 3MOP  (cytosol)
   Genes: CP012938_1_2087

30. (3S)-3-Methyl-2-oxopentanoate carboxy-lyase (rxn02748_c0), EC 4.1.1.72
   H+ + 3MOP -> CO2 + 2-Methylbutanal  (cytosol)
   KEGG R03894; MetaNetX MNXR94925

31. dihydroxy-acid dehydratase (2,3-dihydroxy-3-methylpentanoate) (rxn09889_c0), EC 4.2.1.9
   2,3-Dihydroxy-3-methylvalerate -> H2O + (R)-2-Oxo-3-methylpentanoate  (cytosol)
   Genes: CP012938_1_2087

32. pyruvate:pyruvate acetaldehydetransferase (decarboxylating) (rxn15021_c0), EC 2.2.1.6
   2 Pyruvate + H+ -> CO2 + (2S)-2-hydroxy-2-methyl-3-oxobutanoate  (cytosol)
   Genes: CP012938_1_1851 or CP012938_1_2086

Genes: CP012938_1_1851, CP012938_1_2086, CP012938_1_3824, CP012938_1_10, CP012938_1_1422, CP012938_1_2679, CP012938_1_2087